AGORA2 Haemophilus influenzae Rd KW20: Exchange/demand reaction
Organism: Haemophilus influenzae Rd KW20
154 reactions and 98 genes.
Reactions are grouped by the subsystem they have in other AGORA2 strains.

- ATP + H2O -> ADP + H+ + phosphate in the cytoplasm. Demand for ATP, Cytosolic, no gene assigned.
- -> DNA replication in the cytoplasm. DNA replication, encoded by HI0532 and HI1264 and HI1529 and HI0339 and unknown genes and HI0992 and HI0739 and unknown gene and HI0923 and HI0250 and unknown genes and HI1365 and HI0993 and HI1100 and HI1528 and HI1229 and HI0567 and HI1188 and HI0455.
- -> Protein biosynthesis in the cytoplasm. Protein biosynthesis, encoded by HI0545 and HI0623 and HI0784 and HI1443 and HI0794 and unknown gene and HI0788 and HI0950 and unknown gene and HI1276 and HI1302 and HI1312 and HI0789 and HI0641 and HI0581 and HI0547 and HI0792 and HI1311 and HI0799 and HI0404 and HI0158 and HI1583 and HI1211 and HI0758 and HI0783 and HI0786 and HI0317 and HI0637 and HI0879 and HI0801 and HI1319m and HI0814 and HI1367 and unknown gene and HI0078 and HI0580 and HI0795 and (HI1328 or HI1468) and HI0204 and HI0531 and HI0793 and HI0791 and HI0110 and HI0779 and HI0201 and HI0797 and HI0798.1 and HI0778 and HI1610 and HI0274 and HI0780 and HI0998 and HI0803 and HI0951 and HI0785 and HI0800 and HI0516 and HI1442 and HI1320 and HI0927 and HI0544 and HI1391 and HI0781 and HI0880 and HI0790 and HI0965 and unknown gene and HI0921 and HI0782 and HI0776 and HI0913 and HI0369 and unknown gene and HI0777 and HI0924 and HI0796 and HI0640.
- -> RNA transcription in the cytoplasm. RNA transcription, encoded by unknown gene and HI1283 and HI0999 and HI0202 and unknown genes and HI0515 and HI0802 and HI0533 and HI1606 and HI0514 and HI0014.
Boundary reactions, cytoplasm, leaves the system: 4-Hydroxy-benzyl alcohol; 5-Methylthio-D-ribose; S-Adenosyl-4-methylthio-2-oxobutanoate; glycolaldehyde; Sodium; Biotin; 5-Deoxyadenosine.
Boundary reactions, cytoplasm, both ways: 4,5-dihydroxy-2,3-pentanedione; Produced biomass; Peptidoglycan polymer (n-1 subunits); Sulfur.
Boundary reactions, extracellular, both ways: meso-2,6-Diaminoheptanedioate; 2-Demethylmenaquinone 8; L-dopa; 4-Aminobenzoate; 5-Fluorouracil; Acetate; Acetoacetate; N-acetyl-D-glucosamine; N-acetylneuraminate; Adenine; 2-Oxoglutarate; L-alanine; L-alanyl-L-aspartate; L-alanyl-L-glutamine; L-alanyl-L-glutamate; L-alanylglycine; L-alanyl-L-histidine; L-alanyl-L-leucine; L-alanyl-L-threonine; Arbutin; L-arginine; L-asparagine; L-aspartate; Butyrate; calcium(2+); L-cysteinylglycine; Choline; Chloride; Carbon dioxide; Co2+; Cu2+; L-cysteine; Gemcitabine; 2,2-Difluorodeoxyuridine; Dimethyl sulfide; Dimethyl sulfoxide; Dopamine; 2-deoxy-D-ribose; 5-Fluorocytosine; Fe2+; Fe3+; Folate; Formate; D-Fructose; Fumarate; D-Galactose; galactitol; D-Glucosamine; glycolaldehyde; D-glucose; L-glutamine; L-glutamate; Glycine; Glycyl-L-asparagine; Glycyl-L-aspartate; Glycerol; Glycerol 3-phosphate; Gly-Cys; Glycyl-L-glutamine; Glycyl-L-glutamate; Glycylleucine; Glycyl-L-methionine; Glycylphenylalanine; Glycylproline; Glycyl-L-tyrosine; Guanine; proton; Water; Hydrogen sulfide; Hexadecanoate (n-C16:0); L-histidine; Hypoxanthine; L-isoleucine; Inosine; potassium; D-lactate; L-lactate; L-leucine; L-malate; Maltose; D-Mannose; methanol; D-Methionine; L-methionine; L-methionyl-L-alanine; L-methionine-R-sulfoxide; L-Methionine Sulfoxide; magnesium; Mn2+; D-Mannitol; Menaquinone 7; Menaquinone 8; Sodium; Nicotinate; Nicotinamide; Ammonium; NMN; Nitrite; Nitrate; O2; octadecanoate (n-C18:0); Ornithine; L-phenylalanine; Protoheme; hydrogenphosphate; Pimelate; (R)-Pantothenate; Diphosphate; Phenylpropanoate; L-proline; Putrescine; Pyridoxamine; Pyridoxal; Pyridoxine; Pyruvate; Ubiquinone-8; D-ribose; Riboflavin; Salicin; D-glucitol; L-serine; Siroheme; sulfate; Spermidine; Succinate; Sucrose; Thiamin; Thymidine; trimethylamine; Trimethylamine N-oxide; Trehalose; L-tryptophan; tetradecanoate (n-C14:0); L-tyrosine; uracil; Urea; L-valine; aldehydo-D-xylose; Zinc.